AGORA2 Streptococcus agalactiae FSL S3 603: Fatty acid oxidation
Organism: Streptococcus agalactiae FSL S3 603
5 reactions and 9 genes.

1. Acetyl Coenzyme A Acp Transacylase (ACOATA), EC 2.3.1.38
   acyl carrier protein + Acetyl-CoA ⇌ Acetyl-ACP + Coenzyme A  (cytosol)
   Genes: SAG0030_RS116095 and (SAG0030_RS122885 or SAG0030_RS116120)

2. (3S)-3-Hydroxyacyl-CoA:NAD+ oxidoreductase (HACLCOAOR)
   (S)-3-Hydroxyacyl-CoA + Nicotinamide adenine dinucleotide ⇌ 3-Oxoacyl-CoA + proton + Nicotinamide adenine dinucleotide - reduced  (cytosol)
   Genes: SAG0030_RS118015

3. (S)-3-Hydroxybutanoyl-CoA:NADP+ oxidoreductase (HBCOAOR)
   3-Hydroxybutanoyl-CoA + Nicotinamide adenine dinucleotide phosphate ⇌ Acetoacetyl-CoA + 2 proton + Nicotinamide adenine dinucleotide phosphate - reduced  (cytosol)
   Genes: SAG0030_RS118015 or WP_000153122.1

4. Malonyl Coenzyme A-Acp Transacylase (MCOATA), EC 2.3.1.85
   acyl carrier protein + Malonyl-CoA ⇌ Coenzyme A + Malonyl-[acyl-carrier protein]  (cytosol)
   Genes: WP_001044784.1 or SAG0030_RS116110

5. Palmitoyl-CoA:retinol O-acyltransferase (PCOAAT)
   O2 + Palmitoyl-CoA (n-C16:0CoA) + All-trans-Retinol → Retinyl Palmitate + Coenzyme A + Water  (cytosol)
   Genes: SAG0030_RS121680 or WP_032455489.1

Genes: SAG0030_RS116095, SAG0030_RS122885, SAG0030_RS116120, SAG0030_RS118015, WP_000153122.1, WP_001044784.1, SAG0030_RS116110, SAG0030_RS121680, WP_032455489.1